Carnitine shuttle (peroxisomal) in an organism or community that the file does not name
Subsystem of HepG2_ecModel_batch_MEM (SysBioChalmers/EnzymeConstrained_humanModels), a genome-scale metabolic model of an organism or community that the file does not name. It holds 6 reactions and 2 genes.
The model file names no subsystems; reactions are grouped by the subsystem or pathway that their identifiers have in BiGG, VMH, KEGG or MetaCyc, so a group may be only a fragment of its pathway.

1. HMR_3027
   L-carnitine [cytosol] + malonyl-carnitin [peroxisome] => L-carnitine [peroxisome] + malonyl-carnitin [cytosol]

2. (reversible)
   L-carnitine [peroxisome] + malonyl-carnitin [cytosol] => L-carnitine [cytosol] + malonyl-carnitin [peroxisome]

3. HMR_3033
   L-carnitine [cytosol] + L-octanoylcarnitine [peroxisome] => L-carnitine [peroxisome] + L-octanoylcarnitine [cytosol]
   Genes: SLC25A20 or SLC25A29

4. (reversible)
   L-carnitine [peroxisome] + L-octanoylcarnitine [cytosol] => L-carnitine [cytosol] + L-octanoylcarnitine [peroxisome]
   Genes: SLC25A20 or SLC25A29

5. HMR_3035
   L-carnitine [cytosol] + O-propanoylcarnitine [peroxisome] => L-carnitine [peroxisome] + O-propanoylcarnitine [cytosol]
   Genes: SLC25A20 or SLC25A29

6. (reversible)
   L-carnitine [peroxisome] + O-propanoylcarnitine [cytosol] => L-carnitine [cytosol] + O-propanoylcarnitine [peroxisome]
   Genes: SLC25A20 or SLC25A29

Genes: SLC25A20, SLC25A29